Mergem of Model Exported from COBRA Toolbox translated to bigg (mergem v1.1.0) (felipeg210303/GEMcompare): Aminosugar metabolism
Organism: an organism or community that the file does not name
3 reactions.
The model file names no subsystems; reactions are grouped by the subsystem or pathway that their identifiers have in BiGG, VMH, KEGG or MetaCyc, so a group may be only a fragment of its pathway.

- UDP-N-acetyl-D-glucosamine -> UDP N acetyl D galactosamine in the cytoplasm. UDP N acetylglucosamine 4 epimerase (EC 5.1.3.2, 5.1.3.7), no gene assigned.
- H2O + UDP-N-acetyl-D-glucosamine <-> N-Acetyl-D-mannosamine + UDP in the cytoplasm. UDP-N-acetylglucosamine 2-epimerase (EC 5.1.3.14) (EC 3.2.1.183, 5.1.3.7), no gene assigned.
- Chitobiose + H2O -> 2 N-Acetyl-D-glucosamine in the cytoplasm. Hexosaminidase (EC 3.2.1.52), no gene assigned.